Pathway: Homologous recombination - Campylobacter jejuni subsp. jejuni R14
KEGG pathway cjer03440
Organism: Campylobacter jejuni subsp. jejuni R14 (Prokaryotes > Bacteria > Campylobacterota > Campylobacter)
Derived from the reference map by orthology, which does not show that the pathway is active here.
Class: Genetic Information Processing > Replication and repair

Homologous recombination (HR) is essential for the accurate repair of DNA double-strand breaks (DSBs), potentially lethal lesions. HR takes place in the late S-G2 phase of the cell cycle and involves the generation of a single-stranded region of DNA, followed by strand invasion, formation of a Holliday junction, DNA synthesis using the intact strand as a template, branch migration and resolution. It is investigated that RecA/Rad51 family proteins play a central role. The breast cancer susceptibility protein Brca2 and the RecQ helicase BLM (Bloom syndrome mutated) are tumor suppressors that maintain genome integrity, at least in part, through HR.

## Genes
- H730_00145: single-stranded-DNA-specific exonuclease RecJ [K07462; EC 3.1.-.-]
- H730_06325: single-stranded DNA-binding protein [K03111]
- recR (H730_07270): recombination protein RecR [K06187]
- recA (H730_09685): recombinase A [K03553]
- ruvA (H730_04890): Holliday junction DNA helicase RuvA [K03550]
- ruvB (H730_07775): Holliday junction DNA helicase RuvB [K03551; EC 5.6.2.4]
- ruvC (H730_09985): Holliday junction resolvase [K01159; EC 3.1.21.10]
- H730_02900: ATP-dependent DNA helicase RecG [K03655; EC 5.6.2.4]
- dnaE (H730_04500): DNA polymerase III subunit alpha [K02337; EC 2.7.7.7]
- H730_00010: DNA polymerase III subunit beta [K02338; EC 2.7.7.7]
- H730_06735: DNA polymerase III subunits gamma and tau [K02343; EC 2.7.7.7]
- H730_04030: DNA polymerase III subunit delta [K02340; EC 2.7.7.7]
- H730_03795: DNA polymerase III subunit delta' [K02341; EC 2.7.7.7]
- H730_02840: DNA polymerase III subunit epsilon [K02342; EC 2.7.7.7]
- H730_04330: primosome assembly protein PriA [K04066; EC 5.6.2.4]
